SRR9220350.asm1 (Gibbons-Lab/2021_microbiome_course_data): Glutamate metabolism
Organism: an organism or community that the file does not name
9 reactions and 20 genes.
The model file names no subsystems; reactions are grouped by the subsystem or pathway that their identifiers have in BiGG, VMH, KEGG or MetaCyc, so a group may be only a fragment of its pathway.

1. Glutaminase, EC 1.4.1.13, 1.4.7.1, 3.5.1.2, 3.5.1.38, 4.3.3.6, 6.3.4.2, 6.3.5.2, 6.3.5.4, 6.3.5.5
   L-Glutamine + H2O -> L-Glutamate + Ammonium  (periplasm)
   Genes: k141_111_11 or k141_130_96
   Rhea 15889, 15890; KEGG R00256; MetaNetX MNXR100030

2. UDP N acetylglucosamine diphosphorylase, EC 2.7.7.23
   N-Acetyl-D-glucosamine 1-phosphate + H+ + UTP <-> Diphosphate + UDP-N-acetyl-D-galactosamine  (cytosol)
   Genes: k141_43_17
   MetaNetX MNXR105047

3. Glutamine synthetase, EC 6.3.1.2
   ATP + L-Glutamate + Ammonium -> ADP + L-Glutamine + H+ + Phosphate  (cytosol)
   Genes: k141_147_100 or k141_198_54
   Rhea 16169, 16170; KEGG R00253; MetaNetX MNXR100024

4. Glutaminase, EC 1.4.1.13, 1.4.7.1, 3.5.1.2, 3.5.1.38, 4.3.3.6, 6.3.4.2, 6.3.5.2, 6.3.5.4, 6.3.5.5
   L-Glutamine + H2O -> L-Glutamate + Ammonium  (cytosol)
   Genes: k141_111_11 or k141_146_27 or k141_34_43 or k141_35_104 or k141_35_105 or k141_44_110 or k141_88_151 or k141_99_15
   Rhea 15889, 15890; KEGG R00256; MetaNetX MNXR100030

5. Glutamate Decarboxylase, EC 4.1.1.15
   L-Glutamate + H+ -> 4-Aminobutanoate + CO2  (cytosol)
   Genes: k141_101_1 or k141_143_90
   Rhea 17785, 17786; KEGG R00261; MetaNetX MNXR95942

6. Glutamate dehydrogenase  NAD, EC 1.4.1.2, 1.4.1.3, 1.4.1.4
   L-Glutamate + H2O + NAD+ <-> 2-Oxoglutarate + H+ + NADH + Ammonium  (cytosol)
   Genes: k141_130_90
   Rhea 15133, 15134; KEGG R00243; MetaNetX MNXR100085

7. Glutamate dehydrogenase (NADP), EC 1.4.1.13, 1.4.1.3, 1.4.1.4
   L-Glutamate + H2O + NADP+ <-> 2-Oxoglutarate + H+ + NADPH + Ammonium  (cytosol)
   Genes: k141_130_90 or (k141_53_4 and k141_53_5)
   Rhea 11612, 11613; KEGG R00248; MetaNetX MNXR100086

8. Glutamate synthase  NADH2, EC 1.4.1.14
   2-Oxoglutarate + L-Glutamine + H+ + NADH -> 2 L-Glutamate + NAD+  (cytosol)
   Genes: k141_34_43 or k141_53_5 or (k141_53_4 and k141_53_5) or (k141_102_78 and k141_45_28 and k141_53_5)
   Rhea 13753, 13754; KEGG R00093; MetaNetX MNXR100289

9. Glutamate synthase (NADPH), EC 1.4.1.13
   2-Oxoglutarate + L-Glutamine + H+ + NADPH -> 2 L-Glutamate + NADP+  (cytosol)
   Genes: k141_34_43 or k141_53_4 or k141_53_5 or (k141_143_15 and k141_53_5) or (k141_53_4 and k141_53_5)
   Rhea 15501, 15502; KEGG R00114; MetaNetX MNXR100291